# Nitrogen cycle - Clostridium ljungdahlii
KEGG pathway clj01310
Organism: Clostridium ljungdahlii (Prokaryotes > Bacteria > Clostridia > Clostridium)
Derived from the reference map by orthology, which does not show that the pathway is active here.
Class: Pathway map

This map is essentially the same as map00910 Nitrogen metabolism, but an emphasis here is how chemical compounds are transformed as a biogeochemical cycle and how different microorganisms are involved in specific transformation processes represented by KEGG module M numbers. They include: nitrogen fixation of converting atmospheric nitrogen to ammonia by diazotrophs, such as Rhizobium and Klebsiella, nitrification or oxidation of ammonia to nitrite and nitrate by denitrifying bacteria, such as Nitrosospira, denitrification or reduction of nitrate ultimately to molecular nitrogen by denitrifying bacteria, such as Pseudomonas, dissimilatory nitrate reduction from nitrate to ammonia by many bacteria including Enterobacteria, and annamox or anaerobic ammonium oxidation for conversion of nitrite and ammonium ion directly to molecular nitrogen by certain Planctomycetota. In the nitrogen cycle, eukaryotes are involved only in the energy-consuming assimilatory nitrate reduction. More details of organism groups responsible for each transformation step can be viewed from Taxonomy mapping.

## Reactions
- Nitrogen => Ammonia. 16 ATP + Nitrogen + 8 Reduced ferredoxin + 8 H+ + 16 H2O <=> 16 Orthophosphate + 16 ADP + 8 Oxidized ferredoxin + 2 Ammonia + Hydrogen (R05185, EC 1.18.6.1). Catalysed by nitrogenase molybdenum-iron protein alpha chain: nifD1 (CLJU_c04930), nifD2 (CLJU_c23520); nitrogenase iron protein NifH: nifH1 (CLJU_c04900), nifH2 (CLJU_c23050), nifH3 (CLJU_c23120), nifH4 (CLJU_c23530); nitrogenase molybdenum-iron protein beta chain: nifK1 (CLJU_c04940), nifK2 (CLJU_c23510).

## Modules complete in this genome
- Nitrogen fixation, nitrogen => ammonia (M00175)
